Vitamin B12 metabolism in Homo sapiens
Subsystem of Generic genome-scale metabolic model of Homo sapiens (saracardoso/Metabolic_Models), a genome-scale metabolic model of Homo sapiens. It holds 4 reactions and 2 genes.

1. HMR_8613
   2 aquacob(III)alamin + NADH → 2 cob(II)alamin + H+ + 2 H2O + NAD+  (cytosol)

2. Methionine Synthase, EC 2.1.1.13
   cob(II)alamin + SAM → SAH + Methylcobalamin  (cytosol)
   Evidence: PMID 10377254

3. HMR_8615, EC 2.5.1.17
   cob(II)alamin + NADH ⇌ cob(I)alamin + H+ + NAD+  (mitochondria)
   Genes: MMAB or MMAA

4. HMR_8616, EC 2.5.1.17
   ATP + cob(I)alamin + H+ ⇌ cobamide-coenzyme + triphosphate  (mitochondria)
   Genes: MMAB or MMAA